AGORA2 Pseudomonas mendocina DLHK: Cholesterol metabolism
Organism: Pseudomonas mendocina DLHK
3 reactions and 2 genes.
Reactions are grouped by the subsystem they have in other AGORA2 strains.

- Dimethylallyl diphosphate + Isopentenyl diphosphate -> Geranyl diphosphate + Diphosphate in the cytoplasm. Dimethylallyltranstransferase (EC 2.5.1.1), encoded by A471_RS11270 and unknown genes.
- Geranyl diphosphate + Isopentenyl diphosphate -> Farnesyl diphosphate + Diphosphate in the cytoplasm. Geranyltranstransferase (EC 2.5.1.10), encoded by unknown genes and A471_RS11270.
- Farnesyl diphosphate + Isopentenyl diphosphate -> Diphosphate + trans,trans,cis-Geranylgeranyl diphosphate in the cytoplasm. Farnesyltranstransferase (Trans, Trans, Cis-Geranylgeranyl Diphosphate-Generating) (EC 2.5.1.-), encoded by A471_RS11660.